Escherichia coli str. K-12 substr. MG1655 merged with RP_model_1_1 (brsynth/rptools): seed:Riboflavin, FMN and FAD metabolism/Riboflavin to FMN
Organism: Escherichia coli K-12
7 reactions and 5 genes.
The model file names no subsystems; reactions are grouped by the subsystem or pathway that their identifiers have in BiGG, VMH, KEGG or MetaCyc, so a group may be only a fragment of its pathway.

1. R86D6FB41, EC 4.1.99.12
   D-ribulose 5-phosphate -> H(+) + 2-hydroxy-3-oxobutyl phosphate + formate  (cytoplasm)
   Genes: RIBB_ECOLI

2. R8AFA63BD, EC 2.5.1.78, 2.5.1.9
   2-hydroxy-3-oxobutyl phosphate + 5-amino-6-(D-ribitylamino)uracil -> H(+) + 6,7-dimethyl-8-(1-D-ribityl)lumazine + 2 H2O + phosphate  (cytoplasm)
   Genes: RISA_ECOLI

3. RAFD42FFA, EC 2.5.1.9
   H(+) + 2 6,7-dimethyl-8-(1-D-ribityl)lumazine -> riboflavin + 5-amino-6-(D-ribitylamino)uracil  (cytoplasm)
   Genes: RISB_ECOLI

4. R6828AD40, EC 2.7.1.26
   riboflavin + ATP -> H(+) + FMN + ADP  (cytoplasm)
   Genes: RIBF_ECOLI

5. RBB942DF5, EC 2.7.7.2
   H(+) + FMN + ATP -> diphosphate + FAD  (cytoplasm)
   Genes: RIBF_ECOLI

6. RA50435, EC 1.1.1.193
   H(+) + 5-amino-6-(5-phospho-D-ribosylamino)uracil + NADPH -> 5-amino-6-(5-phospho-D-ribitylamino)uracil + NADP(+)  (cytoplasm)
   Genes: RIBD_ECOLI

7. R304892D8, EC 3.1.3.-, 3.1.3.104
   5-amino-6-(5-phospho-D-ribitylamino)uracil + H2O -> 5-amino-6-(D-ribitylamino)uracil + phosphate  (cytoplasm)

Genes: RIBF_ECOLI, RIBB_ECOLI, RISA_ECOLI, RIBD_ECOLI, RISB_ECOLI